Model Exported from COBRA Toolbox (emilpaulitz/PCM): Calvin-Benson cycle
Organism: Arabidopsis thaliana
21 reactions and 64 genes.

1. (S)-Malate:NADP+ oxidoreductase(oxaloacetate-decarboxylating), EC 1.1.1.40
   Nicotinamide adenine dinucleotide phosphate + Malate → Nicotinamide adenine dinucleotide phosphate - reduced + CO2, carbon dioxide + Pyruvate  (chloroplast)
   Genes: LOC110909141 or LOC110935576 or lcl_NC_035434.2_prot_XP_022009851.1_100 or lcl_NC_035441.2_prot_XP_035833917.1_5001

2. ATP:pyruvate,phosphate phosphotransferase, EC 2.7.9.1
   Adenosine 5-triphosphate + Orthophosphate + Pyruvate → Diphosphate, Pyrophosphate + Adenosine 5-monophosphate + Phosphoenolpyruvate + H+, proton  (chloroplast)
   Genes: lcl_NC_035435.2_prot_XP_035843461.1_3377 or lcl_NC_035435.2_prot_XP_035843462.1_3378

3. (S)-malate:NADP+ oxidoreductase, EC 1.1.1.82
   Nicotinamide adenine dinucleotide phosphate + Malate ⇌ Nicotinamide adenine dinucleotide phosphate - reduced + Oxaloacetate + H+, proton  (chloroplast)
   Genes: LOC110872415 or LOC110894838

4. L-Aspartate:2-oxoglutarate aminotransferase, EC 2.6.1.1
   alpha-Ketoglutarate, 2-Oxoglutarate + Aspartate ⇌ Glutamate + Oxaloacetate  (chloroplast)
   Genes: LOC110898604 or LOC110911986 or LOC110923256 or lcl_NC_035434.2_prot_XP_022023098.1_2455 or lcl_NC_035445.2_prot_XP_022001100.1_2074 or lcl_NC_035445.2_prot_XP_022001101.1_2075

5. L-alanine:2-oxoglutarate aminotransferase, EC 2.6.1.2
   alpha-Ketoglutarate, 2-Oxoglutarate + L-Alanine ⇌ Pyruvate + Glutamate  (chloroplast)
   Genes: lcl_NC_035440.2_prot_XP_021976038.1_118 or lcl_NC_035440.2_prot_XP_021976040.1_119 or lcl_NC_035444.2_prot_XP_021997041.1_721

6. phosphate:oxaloacetate carboxy-lyase (adding phosphate;phosphoenolpyruvate-forming), EC 4.1.1.31
   Orthophosphate + Oxaloacetate + H+, proton → H2O, water + CO2, carbon dioxide + Phosphoenolpyruvate  (chloroplast)
   Note: Imported from aragem model, gpr from Uniprot

7. D-Fructose-1,6-bisphosphate 1-phosphohydrolase, EC 3.1.3.11
   H2O, water + Fructose 1,6-bisphosphate → Orthophosphate + 2 H+, proton + D-Fructose 6-phosphate  (chloroplast)
   Genes: LOC110865321 or LOC110937926 or LOC110943969 or lcl_NC_035436.2_prot_XP_022036086.1_4514 or lcl_NC_035438.2_prot_XP_021970256.1_1823

8. D-glyceraldehyde-3-phosphate:NAD+ oxidoreductase (phosphorylating), EC 1.2.1.12, 1.2.1.59
   Nicotinamide adenine dinucleotide + Orthophosphate + Glyceraldehyde 3-phosphate ⇌ Nicotinamide adenine dinucleotide - reduced + H+, proton + 3-Phospho-D-glyceroyl phosphate  (chloroplast)
   Genes: lcl_NC_035443.2_prot_XP_021993427.1_1504 or lcl_NC_035443.2_prot_XP_021993428.1_1502

9. D-glyceraldehyde-3-phosphate:NADP+ oxidoreductase (phosphorylating), EC 1.2.1.13, 1.2.1.59
   Nicotinamide adenine dinucleotide phosphate - reduced + H+, proton + 3-Phospho-D-glyceroyl phosphate → Nicotinamide adenine dinucleotide phosphate + Orthophosphate + Glyceraldehyde 3-phosphate  (chloroplast)
   Genes: (lcl_NC_035449.2_prot_XP_022020677.1_3108 and (lcl_NC_035437.2_prot_XP_022038126.1_1834 or lcl_NC_035447.2_prot_XP_022013135.1_4079)) or ((lcl_NC_035437.2_prot_XP_022038126.1_1834 or lcl_NC_035447.2_prot_XP_022013135.1_4079) and lcl_NC_035449.2_prot_XP_022020677.1_3108)

10. D-glyceraldehyde-3-phosphate aldose-ketose-isomerase, EC 5.3.1.1
   Glyceraldehyde 3-phosphate ⇌ Dihydroxyacetone phosphate  (chloroplast)
   Genes: LOC110897469 or LOC110923331 or lcl_NC_035449.2_prot_XP_022023148.1_2431

11. D-fructose-1,6-bisphosphate D-glyceraldehyde-3-phosphate-lyase (glycerone-phosphate-forming), EC 4.1.2.13
   Fructose 1,6-bisphosphate ⇌ 4 H+, proton + Dihydroxyacetone phosphate + Glyceraldehyde 3-phosphate  (chloroplast)
   Genes: LOC110899468 or LOC110909022 or LOC110915139 or LOC110915413 or LOC110925553 or lcl_NC_035439.2_prot_XP_022002053.1_1527 or lcl_NC_035439.2_prot_XP_035831602.1_1528 or lcl_NC_035446.2_prot_XP_022009721.1_1928 or lcl_NC_035448.2_prot_XP_022015474.1_4802 or lcl_NC_035448.2_prot_XP_022015802.1_4944 or lcl_NC_035449.2_prot_XP_022025174.1_4341

12. D-Fructose 6-phosphate:D-glyceraldehyde-3-phosphate glycolaldehyde transferase, EC 2.2.1.1
   D-Fructose 6-phosphate + Glyceraldehyde 3-phosphate ⇌ 2 H+, proton + Xylulose 5-phosphate + Erythrose 4-phosphate  (chloroplast)
   Genes: LOC110872818 or LOC110915638 or lcl_NC_035438.2_prot_XP_022016059.1_711 or lcl_NC_035440.2_prot_XP_021977389.2_1784

13. D-xylulose-5-phosphate:thiamin diphosphate glycolaldehydetransferase;, EC 2.2.1.1
   ThPP, Thiamine pyrophosphate + 2 H+, proton + Xylulose 5-phosphate ⇌ Glyceraldehyde 3-phosphate + alpha,beta-Dihydroxyethyl-TPP  (chloroplast)
   Genes: LOC110872818 or LOC110915638 or lcl_NC_035438.2_prot_XP_022016059.1_711 or lcl_NC_035440.2_prot_XP_021977389.2_1784

14. D-sedoheptulose-7-phosphate:thiamin diphosphate glycolaldehydetransferase, EC 2.2.1.1
   ThPP, Thiamine pyrophosphate + 2 H+, proton + Sedoheptulose 7-phosphate ⇌ D-Ribose 5-phosphate + alpha,beta-Dihydroxyethyl-TPP  (chloroplast)
   Genes: LOC110872818 or LOC110915638 or lcl_NC_035438.2_prot_XP_022016059.1_711 or lcl_NC_035440.2_prot_XP_021977389.2_1784

15. D-ribose-5-phosphate aldose-ketose-isomerase, EC 5.3.1.6
   D-Ribose 5-phosphate ⇌ Ribulose 5-phosphate  (chloroplast)
   Genes: LOC110872908

16. Ru5P kinase, EC 2.7.1.19
   Adenosine 5-triphosphate + Ribulose 5-phosphate → Adenosine 5-diphosphate + H+, proton + Ribulose 1,5-bisphosphate  (chloroplast)
   Genes: LOC110898706 or LOC110923143 or LOC110930115 or lcl_NC_035435.2_prot_XP_022029032.1_3578 or lcl_NC_035440.2_prot_XP_022023013.1_2416 or lcl_NC_035445.2_prot_XP_022001221.1_3131

17. ATP:3-phospho-D-glycerate 1-phosphotransferase, EC 2.7.2.3
   Adenosine 5-triphosphate + 3-Phosphoglycerate ⇌ Adenosine 5-diphosphate + 3-Phospho-D-glyceroyl phosphate  (chloroplast)
   Genes: LOC110899036 or lcl_NC_035437.2_prot_XP_022039613.1_3803 or lcl_NC_035443.2_prot_XP_021993422.1_1497 or lcl_NC_035445.2_prot_XP_022001591.1_2734

18. RuBisCO, EC 4.1.1.39
   H2O, water + CO2, carbon dioxide + Ribulose 1,5-bisphosphate → 2 H+, proton + 2 3-Phosphoglycerate + rubisco carboxylation/oxygenation constraint  (chloroplast)
   Genes: ((lcl_NC_035434.2_prot_XP_035835866.1_1343 or lcl_NC_035443.2_prot_XP_035835821.1_2376 or rbcL_GeneID:4055709_ribulose) and RBCS1A [At1g67090]) or ((lcl_NC_035434.2_prot_XP_035835866.1_1343 or lcl_NC_035443.2_prot_XP_035835821.1_2376 or rbcL_GeneID:4055709_ribulose) and RBCS3B [At5g38410]) or ((lcl_NC_035434.2_prot_XP_035835866.1_1343 or lcl_NC_035443.2_prot_XP_035835821.1_2376 or rbcL_GeneID:4055709_ribulose) and RBCS2B [At5g38420]) or ((lcl_NC_035434.2_prot_XP_035835866.1_1343 or lcl_NC_035443.2_prot_XP_035835821.1_2376 or rbcL_GeneID:4055709_ribulose) and RBCS1B [At5g38430])

19. sedoheptulose 1,7-bisphosphate D-glyceraldehyde-3-phosphate-lyase, EC 4.1.2.13
   Sedoheptulose 1,7-bisphosphate ⇌ Dihydroxyacetone phosphate + Erythrose 4-phosphate  (chloroplast)
   Genes: LOC110899468 or LOC110909022 or LOC110915139 or LOC110915413 or LOC110925553 or lcl_NC_035439.2_prot_XP_022002053.1_1527 or lcl_NC_035439.2_prot_XP_035831602.1_1528 or lcl_NC_035446.2_prot_XP_022009721.1_1928 or lcl_NC_035448.2_prot_XP_022015474.1_4802 or lcl_NC_035448.2_prot_XP_022015802.1_4944 or lcl_NC_035449.2_prot_XP_022025174.1_4341

20. Sedoheptulose 1,7-bisphosphate 1-phosphohydrolase, EC 3.1.3.11, 3.1.3.37
   H2O, water + Sedoheptulose 1,7-bisphosphate → Orthophosphate + Sedoheptulose 7-phosphate  (chloroplast)
   Genes: lcl_NC_035439.2_prot_XP_035831271.1_3175

21. (S)-malate:NAD+ oxidoreductase (decarboxylating), EC 1.1.1.38, 1.1.1.39
   Nicotinamide adenine dinucleotide + Malate → Nicotinamide adenine dinucleotide - reduced + CO2, carbon dioxide + Pyruvate  (chloroplast)
   Note: Imported from aragem model, gpr from Uniprot